AGORA2 Streptococcus agalactiae GB00084: Starch and sucrose metabolism
Organism: Streptococcus agalactiae GB00084
19 reactions and 12 genes.

- H2O + Sucrose 6-phosphate => D-Fructose + D-Glucose 6-phosphate in the cytosol. beta-fructofuranosidase (EC 3.2.1.26), no gene assigned. MetaNetX MNXR82862.
- ADP alpha-D-glucoside(2-) => ADP + Glycogen + H+ in the cytosol. glycogen synthase (ADPGlc) (EC 2.4.1.21), encoded by SAG0308_RS119950. MetaNetX MNXR80378.
- Glycogen + phosphate => D-Glucose 1-phosphate in the cytosol. glycogen phosphorylase, encoded by glgP [WP_000197731.1] or SAG0308_RS111545. MetaNetX MNXR93939.
- 3-Phospho-D-glyceroyl phosphate + D-Glucose 1-phosphate => 3-Phospho-D-glycerate + Alpha-D-Glucose 1,6-bisphosphate in the cytosol. 3 phospho D glyceroyl phosphate alpha D glucose 1 phosphate 6 phosphotransferase, encoded by SAG0308_RS120230.
- 2 D-Glucose 1-phosphate + H+ => Alpha-D-Glucose 1,6-bisphosphate + D-glucose in the cytosol. D Glucose 1 phosphate D glucose 1 phosphate 6 phosphotransferase irreversible, encoded by WP_001062634.1.
- 2 Sucrose <=> 1F-beta-D-Fructosylsucrose + D-glucose in the cytosol. Sucrose:sucrose 1F-beta-D-fructosyltransferase, encoded by QOR44_RS01680 [WP_000276183.1] or SAG0308_RS114325.
- maltopentaose + phosphate <=> D-Glucose 1-phosphate + Maltotetraose in the cytosol. Maltodextrin phosphorylase (maltopentaose) (EC 2.4.1.1), encoded by glgP [WP_000197731.1] or SAG0308_RS111545. MetaNetX MNXR83380.
- Maltohexaose + phosphate <=> D-Glucose 1-phosphate + maltopentaose in the cytosol. Maltodextrin phosphorylase (maltohexaose) (EC 2.4.1.1), encoded by glgP [WP_000197731.1] or SAG0308_RS111545. MetaNetX MNXR39735.
- maltoheptaose + phosphate <=> D-Glucose 1-phosphate + Maltohexaose in the cytosol. Maltodextrin phosphorylase (maltoheptaose) (EC 2.4.1.1), encoded by glgP [WP_000197731.1] or SAG0308_RS111545. MetaNetX MNXR39736.
- Maltose + Maltohexaose => D-glucose + maltoheptaose in the cytosol. Amylomaltase (maltohexaose) (EC 2.4.1.25), encoded by SAG0308_RS111550. MetaNetX MNXR94166.
- Maltose + maltopentaose => D-glucose + Maltohexaose in the cytosol. Amylomaltase (maltopentaose) (EC 2.4.1.25), encoded by SAG0308_RS111550. MetaNetX MNXR94165.
- Maltose + Maltotetraose => D-glucose + maltopentaose in the cytosol. Amylomaltase (maltotetraose) (EC 2.4.1.25), encoded by SAG0308_RS111550. MetaNetX MNXR94164.
- H2O + Maltose 6-phosphate => D-Glucose 6-phosphate + D-glucose in the cytosol. maltose-6-phosphate hydrolase (EC 3.2.1.122), no gene assigned. MetaNetX MNXR93691.
- H2O + maltotriose => D-glucose + Maltose in the cytosol. Maltodextrin Glucosidase (Maltotriose) (EC 3.2.1.20), no gene assigned. MetaNetX MNXR101619.
- Maltose + maltotriose => D-glucose + Maltotetraose in the cytosol. Amylomaltase (maltotriose) (EC 2.4.1.25), encoded by SAG0308_RS111550. MetaNetX MNXR94163.
- Acetyl-CoA + Maltose <=> Acetyl-maltose + CoA in the cytosol. maltose O-acetyltransferase (EC 2.3.1.79), encoded by SAG0308_RS120560. MetaNetX MNXR3392.
- 399 H2O + pullulan (n=1200 repeat units, alpha-1,4 and alph-1,6 bounds) => 400 maltotriose in the extracellular space. pullulane hydrolysis by alpha-1,6 pullulanase and alpha-amylase (EC 3.2.1.41), no gene assigned.
- H2O + alpha,alpha-Trehalose 6-phosphate => D-Glucose 6-phosphate + D-glucose in the cytosol. trehalose-6-phosphate hydrolase (EC 3.2.1.93), encoded by SAG0308_RS115415. MetaNetX MNXR93690.
- H2O + Trehalose => 2 D-glucose in the cytosol. Alpha, Alpha-Trehalase (EC 3.2.1.28), encoded by WP_000966723.1 or SAG0308_RS119195. KEGG R06103; MetaNetX MNXR95163.